Organism: Mus musculus
Category: Metabolite Pathway / Metabolic

Reactions among these elements:
1. Dihydroxyacetone phosphate + NADH => Glycerol 3-phosphate + NAD; catalysed by Glycerol-3-phosphate dehydrogenase [NAD(+)], cytoplasmic (Gpd1)
2. Isoheneicosanoyl-CoA + Glycerol 3-phosphate => Coenzyme A + LysoPA(i-21:0/0:0); catalysed by Glycerol-3-phosphate acyltransferase (Gpam)
3. LysoPA(i-21:0/0:0) + Isoheptadecanoyl-CoA => Coenzyme A + PA(i-21:0/i-17:0); catalysed by 1-Acyl-sn-glycerol-3-phosphate acyltransferase (Agpat2)
4. PA(i-21:0/i-17:0) + Water => DG(i-21:0/i-17:0/0:0) + Phosphate; catalysed by Phosphatidate phosphatase (Lpin1)
5. DG(i-21:0/i-17:0/0:0) + Anteisoheptadecanoyl-CoA => TG(i-21:0/i-17:0/a-17:0) + Coenzyme A; catalysed by Diacylglycerol O-acyltransferase

Proteins:
Glycerol-3-phosphate dehydrogenase [NAD(+)], cytoplasmic (Gpd1, P13707)

Metabolites:
Anteisoheptadecanoyl-CoA; Coenzyme A; DG(i-21:0/i-17:0/0:0); Dihydroxyacetone phosphate; Glycerol 3-phosphate; Hydrogen Ion; Isoheneicosanoyl-CoA; Isoheptadecanoyl-CoA; LysoPA(i-21:0/0:0); NAD; NADH; PA(i-21:0/i-17:0); Phosphate; TG(i-21:0/i-17:0/a-17:0); Water

Summary:
A triglyceride (TG, triacylglycerol, TAG, or triacylglyceride) is an ester derived from glycerol and three fatty acids. Triglycerides are the main constituents of body fat in humans and other animals, as well as vegetable fat. They are also present in the blood to enable the bidirectional transference of adipose fat and blood glucose from the liver, and are a major component of human skin oils. (Wikipedia) De novo biosynthesis of triglycerides is also known as the phosphatidic acid pathway, and it is mainly associated with the liver and adipose tissue. All membrane-localized enzymes are coloured dark green in the image. First, dihydroxyacetone phosphate (or glycerone phosphate) from glycolysis is used by the cytosolic enzyme glycerol-3-phosphate dehydrogenase [NAD(+)] to synthesize sn-glycerol 3-phosphate. Second, the mitochondrial outer membrane enzyme glycerol-3-phosphate acyltransferase esterifies an acyl-group to the sn-1 position of sn-glycerol 3-phosphate to form 1-acyl-sn-glycerol 3-phosphate (lysophosphatidic acid or LPA). The next three steps are localized to the endoplasmic reticulum membrane. The enzyme 1-acyl-sn-glycerol-3-phosphate acyltransferase converts LPA into phosphatidic acid (1,2-diacyl-sn-glycerol 3-phosphate) by esterifying an acyl-group to the sn-2 position of the glycerol backbone. Next, magnesium-dependent phosphatidate phosphatase catalyzes the conversion of phosphatidic acid into diacylglycerol. Last, the enzyme diacylglycerol O-acyltransferase synthesizes triacylglycerol from diacylglycerol and a fatty acyl-CoA.

References:
PMID 3027100, PMID 3755721, PMID 3015943, PMID 1721057, PMID 16682971, PMID 16141072, PMID 9299423, PMID 14656967, PMID 15367102, PMID 11792863, PMID 11138012, PMID 9789033

Pathway: De Novo Triacylglycerol Biosynthesis TG(i-21:0/i-17:0/a-17:0) (SMP0148588)